# Cardiolipin Biosynthesis CL(i-13:0/i-24:0/i-21:0/i-22:0) (SMP0060792, PW061742)

Organism: Homo sapiens
Category: Disease

## Summary
Cardiolipin (CL) is an important component of the inner mitochondrial membrane where it constitutes about 20% of the total lipid composition. It is essential for the optimal function of numerous enzymes that are involved in mitochondrial energy metabolism. (Wikipedia) Cardiolipin biosynthesis occurs mainly in the mitochondria, but there also exists an alternative synthesis route for CDP-diacylglycerol that takes place in the endoplasmic reticulum. This second route may supplement this pathway. All membrane-localized enzymes are coloured dark green in the image. First, dihydroxyacetone phosphate (or glycerone phosphate) from glycolysis is used by the cytosolic enzyme glycerol-3-phosphate dehydrogenase [NAD(+)] to synthesize sn-glycerol 3-phosphate. Second, the mitochondrial outer membrane enzyme glycerol-3-phosphate acyltransferase esterifies an acyl-group to the sn-1 position of sn-glycerol 3-phosphate to form 1-acyl-sn-glycerol 3-phosphate (lysophosphatidic acid or LPA). Third, the enzyme 1-acyl-sn-glycerol-3-phosphate acyltransferase converts LPA into phosphatidic acid (PA or 1,2-diacyl-sn-glycerol 3-phosphate) by esterifying an acyl-group to the sn-2 position of the glycerol backbone. PA is then transferred to the inner mitochondrial membrane to continue cardiolipin synthesis. Fourth, magnesium-dependent phosphatidate cytidylyltransferase catalyzes the conversion of PA into CDP-diacylglycerol. Fifth, CDP-diacylglycerol--glycerol-3-phosphate 3-phosphatidyltransferase synthesizes phosphatidylglycerophosphate (PGP). Sixth, phosphatidylglycerophosphatase and protein-tyrosine phosphatase dephosphorylates PGP to form phosphatidylglycerol (PG). Last, cardiolipin synthase catalyzes the synthesis of cardiolipin by transferring a phosphatidyl group from a second CDP-diacylglycerol to PG. It requires a divalent metal cation cofactor. Newly synthesized cardiolipins undergo remodeling, a process carried out by the enzyme tafazzin. A mutated tafazzin gene disrupts this post-synthetic remodeling and causes Barth syndrome (BTHS), an X-linked human disease (PMID: 16973164). BTHS patients seem to lack acyl specificity and consequently, many potential cardiolipin species can exist (PMID: 16226238).

## Reactions
1. NADH + Dihydroxyacetone phosphate + Hydrogen Ion => NAD + Glycerol 3-phosphate; enzyme: Glycerol-3-phosphate dehydrogenase [NAD(+)], cytoplasmic (GPD1)
2. Isotridecanoyl-CoA + Glycerol 3-phosphate => Coenzyme A + LPA(i-13:0/0:0); enzyme: Glycerol-3-phosphate acyltransferase 1, mitochondrial (GPAM)
3. Isotetracosanoyl-CoA + LPA(i-13:0/0:0) => Coenzyme A + PA(i-13:0/i-24:0); enzyme: 1-acyl-sn-glycerol-3-phosphate acyltransferase epsilon (AGPAT5)
4. Cytidine triphosphate + PA(i-13:0/i-24:0) => CDP-DG(i-13:0/i-24:0) + Pyrophosphate; enzyme: Phosphatidate cytidylyltransferase 2 (CDS2); EC 2.7.7.41
5. CDP-DG(i-13:0/i-24:0) + Glycerol 3-phosphate => Cytidine monophosphate + PGP(i-13:0/i-24:0); enzyme: CDP-diacylglycerol--glycerol-3-phosphate 3-phosphatidyltransferase, mitochondrial (PGS1); EC 2.7.8.5
6. Water + PGP(i-13:0/i-24:0) => PG(i-13:0/i-24:0) + Phosphate; enzyme: Phosphatidylglycerophosphatase and protein-tyrosine phosphatase 1 (PTPMT1)
7. CDP-DG(i-21:0/i-22:0) + PG(i-13:0/i-24:0) => Cytidine monophosphate + CL(i-13:0/i-24:0/i-21:0/i-22:0); enzyme: Cardiolipin synthase (CRLS1)

## Linked pathways
Glycolysis via Dihydroxyacetone phosphate

## Proteins
Phosphatidate cytidylyltransferase 2 (CDS2, O95674); Cardiolipin synthase (CRLS1, Q9UJA2); CDP-diacylglycerol--glycerol-3-phosphate 3-phosphatidyltransferase, mitochondrial (PGS1, Q32NB8); Glycerol-3-phosphate acyltransferase 1, mitochondrial (GPAM, Q9HCL2); Glycerol-3-phosphate dehydrogenase [NAD(+)], cytoplasmic (GPD1, P21695); Phosphatidylglycerophosphatase and protein-tyrosine phosphatase 1 (PTPMT1, Q8WUK0); 1-acyl-sn-glycerol-3-phosphate acyltransferase epsilon (AGPAT5, Q9NUQ2)

## Metabolites
CDP-DG(i-13:0/i-24:0); CDP-DG(i-21:0/i-22:0); CL(i-13:0/i-24:0/i-21:0/i-22:0); Coenzyme A; Cytidine monophosphate; Cytidine triphosphate; Dihydroxyacetone phosphate; Glycerol 3-phosphate; Hydrogen Ion; Isotetracosanoyl-CoA; Isotridecanoyl-CoA; LPA(i-13:0/0:0); NAD; NADH; PA(i-13:0/i-24:0); PG(i-13:0/i-24:0); PGP(i-13:0/i-24:0); Phosphate; Pyrophosphate; Water

## References
PMID 16678169, PMID 21173190, PMID 22409430, PMID 18238778, PMID 16460752, PMID 24549054, PMID 7772607, PMID 14702039, PMID 17974005